Silicibacter_pomeroyi_DSS-3_SEED_model (yw595/SEED): Isoprenoid Biosynthesis
Organism: Ruegeria pomeroyi
3 reactions and 2 genes.

reaction | equation | compartment | EC | gene rule | PMID
MECDPDH | NADH + H+ + 2-C-methyl-D-erythritol2-4-cyclodiphosphate -> H2O + NAD + 1-Hydroxy-2-methyl-2-butenyl 4-diphosphate | cytosol | - | peg.3064 | -
1-hydroxy-2-methyl-2-(E)-butenyl 4-diphosphate reductase (ipdp) | NADH + H+ + 1-Hydroxy-2-methyl-2-butenyl 4-diphosphate -> H2O + NAD + Isopentenyldiphosphate | cytosol | 1.17.1.2 | peg.3580 | -
1-hydroxy-2-methyl-2-(E)-butenyl 4-diphosphate reductase (dmpp) | NADH + H+ + 1-Hydroxy-2-methyl-2-butenyl 4-diphosphate -> H2O + NAD + DMAPP | cytosol | 1.17.1.2 | peg.3580 | -

Genes: peg.3580, peg.3064